One subsystem of AGORA 1.03 Bifidobacterium coryneforme DSM 20216, a genome-scale metabolic model of Bifidobacterium coryneforme DSM 20216: 14 reactions and 7 genes.

1. Aconitase, EC 4.2.1.3
   Citrate <=> Isocitrate  (cytosol)
   Genes: g.244860.CDS.859 and unknown genes

2. aconitase (half-reaction B, Isocitrate hydro-lyase), EC 4.2.1.3
   cis-Aconitate + H2O <=> Isocitrate  (cytosol)
   Genes: g.244860.CDS.859 and unknown gene

3. aconitase (half-reaction A, Citrate hydro-lyase), EC 4.2.1.3
   Citrate <=> cis-Aconitate + H2O  (cytosol)
   Genes: g.244860.CDS.859 and unknown gene

4. Oxaloacetate synthase, reversible
   Citrate + CoA + H+ <=> Acetyl-CoA + H2O + Oxaloacetate  (cytosol)
   Genes: g.244860.CDS.1250 or g.244860.CDS.1316

5. Malate Dehydrogenase, EC 1.1.1.299, 1.1.1.37
   (S)-malate(2-) + NAD+ <=> H+ + NADH + Oxaloacetate  (cytosol)

6. phosphoenolpyruvate carboxykinase, EC 4.1.1.49
   ATP + Oxaloacetate => ADP + CO2 + Phosphoenolpyruvate  (cytosol)

7. succinate dehyrdogenase
   FADH2 + Ubiquinone-8 <=> FAD + Ubiquinol-8  (cytosol)
   Genes: g.244860.CDS.57 and g.244860.CDS.811

8. fumarate reductase
   Fumarate + Menaquinol 8 => Menaquinone 8 + Succinate  (cytosol)
   Genes: g.244860.CDS.811 or (g.244860.CDS.57 and g.244860.CDS.811)

9. succinate dehydrogenase, EC 1.3.5.1
   FAD + Succinate <=> FADH2 + Fumarate  (cytosol)
   Genes: unknown gene and g.244860.CDS.811 and g.244860.CDS.57

10. fumarate reductase, EC 1.3.99.1
   2-Demethylmenaquinol 8 + Fumarate => 2-Demethylmenaquinone 8 + Succinate  (cytosol)
   Genes: g.244860.CDS.811 or (g.244860.CDS.811 and g.244860.CDS.57)

11. succinate dehydrogenase (irreversible)
   Ubiquinone-8 + Succinate => Fumarate + Ubiquinol-8  (cytosol)
   Genes: g.244860.CDS.811 or (g.244860.CDS.811 and g.244860.CDS.57)

12. fumarate reductase
   Fumarate + Ubiquinol-8 => Ubiquinone-8 + Succinate  (cytosol)

13. succinyl-CoA synthetase (ADP-forming), EC 6.2.1.5
   ATP + CoA + Succinate <=> ADP + phosphate + Succinyl-CoA  (cytosol)
   Genes: g.244860.CDS.330 and g.244860.CDS.218

14. Fumarase, EC 4.2.1.2
   Fumarate + H2O <=> (S)-malate(2-)  (cytosol)

Subsystem: Citric acid cycle